# Metabolic pathways - Pseudomonas savastanoi pv. phaseolicola 1448A (part 7 of 9)
KEGG pathway psp01100
Organism: Pseudomonas savastanoi pv. phaseolicola 1448A (Prokaryotes > Bacteria > other Gammaproteobacteria > Pseudomonas)
The steps and any description are KEGG's general ones. This genome's genes are matched to them by orthology.

Further reactions
Acetaldehyde <=> Acetate. Acetaldehyde + NADP+ + H2O <=> Acetate + NADPH + H+ (R00711, EC 1.2.1.-). Catalysed by aldehyde dehydrogenase: PSPPH_4666.
Methylphosphonate <=> alpha-D-Ribose 1-methylphosphonate 5-triphosphate. ATP + Methylphosphonate <=> alpha-D-Ribose 1-methylphosphonate 5-triphosphate + Adenine (R10185, EC 2.7.8.37). Catalysed by alpha-D-ribose 1-methylphosphonate 5-triphosphate synthase subunit PhnL: phnL (PSPPH_2931); alpha-D-ribose 1-methylphosphonate 5-triphosphate synthase subunit PhnI: phnI (PSPPH_2934); alpha-D-ribose 1-methylphosphonate 5-triphosphate synthase subunit PhnH: phnH (PSPPH_2935); alpha-D-ribose 1-methylphosphonate 5-triphosphate synthase subunit PhnG: phnG (PSPPH_2936).
alpha-D-Ribose 1-methylphosphonate 5-triphosphate <=> alpha-D-Ribose 1-methylphosphonate 5-phosphate. alpha-D-Ribose 1-methylphosphonate 5-triphosphate + H2O <=> alpha-D-Ribose 1-methylphosphonate 5-phosphate + Diphosphate (R10186, EC 3.6.1.63). Catalysed by alpha-D-ribose 1-methylphosphonate 5-triphosphate diphosphatase: phnM (PSPPH_2930).
alpha-D-Ribose 1-methylphosphonate 5-phosphate <=> alpha-D-Ribose 1,2-cyclic phosphate 5-phosphate. alpha-D-Ribose 1-methylphosphonate 5-phosphate + S-Adenosyl-L-methionine + Reduced acceptor <=> alpha-D-Ribose 1,2-cyclic phosphate 5-phosphate + Methane + L-Methionine + 5'-Deoxyadenosine + Acceptor (R10204, EC 4.7.1.1). Catalysed by alpha-D-ribose 1-methylphosphonate 5-phosphate C-P lyase: phnJ (PSPPH_2933).
alpha-D-Ribose 1,2-cyclic phosphate 5-phosphate <=> D-Ribose 1,5-bisphosphate. alpha-D-Ribose 1,2-cyclic phosphate 5-phosphate + H2O <=> D-Ribose 1,5-bisphosphate (R10205, EC 3.1.4.55). Catalysed by phosphoribosyl 1,2-cyclic phosphate phosphodiesterase: phnP (PSPPH_2928).
D-Ribose 1,5-bisphosphate <=> 5-Phospho-alpha-D-ribose 1-diphosphate. D-Ribose 1,5-bisphosphate + ATP <=> 5-Phospho-alpha-D-ribose 1-diphosphate + ADP (R06836, EC 2.7.4.23). Catalysed by ribose 1,5-bisphosphokinase: phnN (PSPPH_2929).
Pyruvate <=> Acetyl-CoA. Pyruvate + CoA + NAD+ <=> Acetyl-CoA + CO2 + NADH + H+ (R00209, EC 1.2.1.104). Catalysed by pyruvate dehydrogenase E1 component: aceE1 (PSPPH_0508); dihydrolipoyl dehydrogenase: lpdA; pyruvate dehydrogenase E2 component (dihydrolipoyllysine-residue acetyltransferase): aceF (PSPPH_0507).
Pyruvate <=> L-Cysteine. L-Cysteine + H2O <=> Hydrogen sulfide + Pyruvate + Ammonia (R00782, EC 4.4.1.13). Catalysed by cysteine-S-conjugate beta-lyase: metC.
L-Cystine <=> Thiocysteine. L-Cystine + H2O <=> Pyruvate + Ammonia + Thiocysteine (R02408, EC 4.4.1.13). Catalysed by cysteine-S-conjugate beta-lyase: metC.
L-Cysteate <=> 3-Sulfopyruvate. L-Cysteate + 2-Oxoglutarate <=> 3-Sulfopyruvate + L-Glutamate (R02433, EC 2.6.1.1). Catalysed by aspartate aminotransferase: aspB.
D-Alanine <=> D-Alanyl-D-alanine. ATP + 2 D-Alanine <=> ADP + Orthophosphate + D-Alanyl-D-alanine (R01150, EC 6.3.2.4). Catalysed by D-alanine-D-alanine ligase: ddlA (PSPPH_3913), ddlB (PSPPH_4106).
Pyruvate <=> Mercaptopyruvate. Mercaptopyruvate + Thioredoxin <=> Hydrogen sulfide + Pyruvate + Thioredoxin disulfide (R03105, EC 2.8.1.2). Catalysed by thiosulfate/3-mercaptopyruvate sulfurtransferase: PSPPH_4787.
D-Cysteine <=> Pyruvate. D-Cysteine + H2O <=> Hydrogen sulfide + Ammonia + Pyruvate (R01874, EC 4.4.1.15). Catalysed by D-cysteine desulfhydrase: dcyD (PSPPH_0343).
Pyruvate <=> Acetate. Pyruvate + Ubiquinone + H2O <=> Acetate + Ubiquinol + CO2 (R03145, EC 1.2.5.1). Catalysed by pyruvate dehydrogenase (quinone): poxB (PSPPH_2857).
3-Sulfinylpyruvate <=> 3-Sulfino-L-alanine. 3-Sulfino-L-alanine + 2-Oxoglutarate <=> 3-Sulfinylpyruvate + L-Glutamate (R02619, EC 2.6.1.1). Catalysed by aspartate aminotransferase: aspB.
L-Cysteine + [Enzyme]-cysteine <=> [Enzyme]-S-sulfanylcysteine. [Enzyme]-cysteine + L-Cysteine <=> [Enzyme]-S-sulfanylcysteine + L-Alanine (R07460, EC 2.8.1.7). Catalysed by cysteine desulfurase: iscS (PSPPH_1309), PSPPH_3139, PSPPH_5053.
Mercaptopyruvate <=> L-Cysteine. L-Cysteine + 2-Oxoglutarate <=> Mercaptopyruvate + Glutamate (R00896, EC 2.6.1.1). Catalysed by aspartate aminotransferase: aspB.
Phosphoenolpyruvate <=> Pyruvate. Nucleoside triphosphate + Pyruvate <=> NDP + Phosphoenolpyruvate (R02320, EC 2.7.1.40). Catalysed by pyruvate kinase: pyk.
Oxaloacetate <=> L-Aspartate. L-Aspartate + H2O + Oxygen <=> Oxaloacetate + Ammonia + Hydrogen peroxide (R00357, EC 1.4.3.16). Catalysed by L-aspartate oxidase: nadB.
2-Oxoglutarate <=> Succinyl-CoA. 2-Oxoglutarate + CoA + NAD+ <=> Succinyl-CoA + CO2 + NADH + H+ (R08549, EC 1.2.1.105). Catalysed by 2-oxoglutarate dehydrogenase E1 component: sucA; dihydrolipoyl dehydrogenase: lpdA; 2-oxoglutarate dehydrogenase E2 component (dihydrolipoamide succinyltransferase): sucB.
D-Glutamate <=> D-Glutamine. D-Glutamine + H2O <=> D-Glutamate + Ammonia (R01579, EC 3.5.1.2). Catalysed by glutaminase: PSPPH_2883.
Long-chain acyl-[acyl-carrier protein] <=> 5'-Methylthioadenosine. Acyl-[acyl-carrier protein] + S-Adenosyl-L-methionine <=> Acyl-carrier protein + 5'-Methylthioadenosine + N-Acyl-L-homoserine lactone (R08940, EC 2.3.1.184). Catalysed by acyl homoserine lactone synthase: PSPPH_1614.
5'-Methylthioadenosine <=> 5'-S-Methyl-5'-thioinosine. 5'-Methylthioadenosine + H2O <=> 5'-S-Methyl-5'-thioinosine + Ammonia (R09660, EC 3.5.4.31). Catalysed by 5-methylthioadenosine/S-adenosylhomocysteine deaminase: PSPPH_3669.
5'-S-Methyl-5'-thioinosine <=> S-Methyl-5-thio-D-ribose 1-phosphate. 5'-S-Methyl-5'-thioinosine + Orthophosphate <=> Hypoxanthine + S-Methyl-5-thio-D-ribose 1-phosphate (R09668, EC 2.4.2.44). Catalysed by 5'-methylthioinosine phosphorylase: mtaP (PSPPH_3200).
2-Methylpropanoyl-CoA <=> 2-Methylprop-2-enoyl-CoA. 2-Methylpropanoyl-CoA + Acceptor <=> 2-Methylprop-2-enoyl-CoA + Reduced acceptor (R02661, EC 1.3.8.7). Catalysed by acyl-CoA dehydrogenase: PSPPH_2632.
2-Methylprop-2-enoyl-CoA <=> (S)-3-Hydroxyisobutyryl-CoA. 2-Methylprop-2-enoyl-CoA + H2O <=> (S)-3-Hydroxyisobutyryl-CoA (R04224, EC 4.2.1.17). Catalysed by enoyl-CoA hydratase: PSPPH_2210; 3-hydroxyacyl-CoA dehydrogenase / enoyl-CoA hydratase / 3-hydroxybutyryl-CoA epimerase / enoyl-CoA isomerase: fadB.
(S)-3-Hydroxyisobutyrate <=> (S)-Methylmalonate semialdehyde. (S)-3-Hydroxyisobutyrate + NAD+ <=> (S)-Methylmalonate semialdehyde + NADH + H+ (R05066, EC 1.1.1.31). Catalysed by 3-hydroxyisobutyrate dehydrogenase: PSPPH_3467.
(S)-Methylmalonate semialdehyde <=> Propanoyl-CoA. (S)-Methylmalonate semialdehyde + CoA + NAD+ <=> Propanoyl-CoA + CO2 + NADH + H+ (R00935, EC 1.2.1.27). Catalysed by malonate-semialdehyde dehydrogenase (acetylating) / methylmalonate-semialdehyde dehydrogenase: mmsA1, mmsA2.
(S)-Methylmalonate semialdehyde <=> Methylmalonate. (S)-Methylmalonate semialdehyde + NAD+ + H2O <=> Methylmalonate + NADH + H+ (R03869, EC 1.2.1.3). Catalysed by aldehyde dehydrogenase (NAD+): PSPPH_3324, pcd, PSPPH_3466.
(S)-Methylmalonate semialdehyde <=> L-3-Aminoisobutanoate. L-Alanine + (S)-Methylmalonate semialdehyde <=> Pyruvate + L-3-Aminoisobutanoate (R04187, EC 2.6.1.18). Catalysed by beta-alanine--pyruvate transaminase: PSPPH_4619.
(S)-Methylmalonate semialdehyde <=> L-3-Aminoisobutanoate. L-3-Aminoisobutanoate + 2-Oxoglutarate <=> (S)-Methylmalonate semialdehyde + L-Glutamate (R04188, EC 2.6.1.22). Catalysed by 4-aminobutyrate aminotransferase / (S)-3-amino-2-methylpropionate transaminase / 5-aminovalerate transaminase: gabT3.
D-Phenylalanine <=> Phenylpyruvate. D-Phenylalanine + H2O + Quinone <=> Phenylpyruvate + Ammonia + Hydroquinone (R01374, EC 1.4.5.1). Catalysed by D-amino-acid dehydrogenase: dadA (PSPPH_0223).
Phenylpyruvate <=> 2-Hydroxyphenylacetate. Phenylpyruvate + Oxygen <=> 2-Hydroxyphenylacetate + CO2 (R01372, EC 1.13.11.27). Catalysed by 4-hydroxyphenylpyruvate dioxygenase: hppD.
2-Phenylacetamide <=> Phenylacetic acid. 2-Phenylacetamide + H2O <=> Phenylacetic acid + Ammonia (R02540, EC 3.5.1.4). Catalysed by amidase: PSPPH_2976.
L-Phenylalanine <=> N-Acetyl-L-phenylalanine. Acetyl-CoA + L-Phenylalanine <=> CoA + N-Acetyl-L-phenylalanine (R00693, EC 2.3.1.53). Catalysed by L-phenylalanine/L-methionine N-acetyltransferase: PSPPH_0918, PSPPH_2486.
L-Phenylalanine <=> 2-Phenylacetamide. L-Phenylalanine + Oxygen <=> 2-Phenylacetamide + CO2 (R00698, EC 1.11.1.21). Catalysed by catalase-peroxidase: katG (PSPPH_4229).
L-Phenylalanine <=> L-Tyrosine. Tetrahydrobiopterin + L-Phenylalanine + Oxygen <=> Dihydrobiopterin + L-Tyrosine + H2O (R01795, EC 1.14.16.1). Catalysed by phenylalanine-4-hydroxylase: phhA (PSPPH_3531).
Mandelonitrile <=> Prunasin. Prunasin + H2O <=> Mandelonitrile + D-Glucose (R02558, EC 3.2.1.21). Catalysed by beta-glucosidase: PSPPH_0756, PSPPH_2205, bglX (PSPPH_4000).
Prunasin <=> Amygdalin. Prunasin + D-Glucose <=> Amygdalin + H2O (R02985, EC 3.2.1.21). Catalysed by beta-glucosidase: PSPPH_0756, PSPPH_2205, bglX.
Quercetin <=> Isoquercitrin. Isoquercitrin + H2O <=> Quercetin + beta-D-Glucose (R13065, EC 3.2.1.21). Catalysed by beta-glucosidase: PSPPH_0756, PSPPH_2205, bglX.
Feruloyl-CoA <=> 4-Hydroxy-3-methoxyphenyl-beta-hydroxypropanoyl-CoA. Feruloyl-CoA + H2O <=> 4-Hydroxy-3-methoxyphenyl-beta-hydroxypropanoyl-CoA (R05772, EC 4.1.2.61). Catalysed by feruloyl-CoA hydratase/lyase: PSPPH_2433.
4-Hydroxy-3-methoxyphenyl-beta-hydroxypropanoyl-CoA <=> 4-Hydroxy-3-methoxy-benzaldehyde. 4-Hydroxy-3-methoxyphenyl-beta-hydroxypropanoyl-CoA <=> 4-Hydroxy-3-methoxy-benzaldehyde + Acetyl-CoA (R05773, EC 4.1.2.61). Catalysed by feruloyl-CoA hydratase/lyase: PSPPH_2433.
4-Hydroxy-3-methoxy-benzaldehyde <=> Vanillate. 4-Hydroxy-3-methoxy-benzaldehyde + NAD+ + H2O <=> Vanillate + NADH + H+ (R05699, EC 1.2.1.67). Catalysed by vanillin dehydrogenase: vdh (PSPPH_2434).
Ferulate <=> Feruloyl-CoA. Ferulate + CoA + ATP <=> Feruloyl-CoA + Products of ATP breakdown (R05744, EC 6.2.1.34). Catalysed by trans-feruloyl-CoA synthase: fcs (PSPPH_2435).
4-Coumaryl alcohol <=> p-Hydroxyphenyl lignin (R04007, EC 1.11.1.21). Catalysed by catalase-peroxidase: katG.
Coniferyl alcohol <=> Guaiacyl lignin (R02596, EC 1.11.1.21). Catalysed by catalase-peroxidase: katG.
Sinapyl alcohol <=> Syringyl lignin (R03919, EC 1.11.1.21). Catalysed by catalase-peroxidase: katG.
Itaconate <=> Itaconyl-CoA. ATP + Itaconate + CoA <=> ADP + Orthophosphate + Itaconyl-CoA (R02404, EC 6.2.1.5). Catalysed by succinyl-CoA synthetase alpha subunit: sucD; succinyl-CoA synthetase beta subunit: sucC.
GTP <=> GMP. GTP + H2O <=> GMP + Diphosphate (R00426, EC 3.6.1.9). Catalysed by nucleoside triphosphate diphosphatase: mazG.
GTP <=> Guanosine 3'-diphosphate 5'-triphosphate. ATP + GTP <=> AMP + Guanosine 3'-diphosphate 5'-triphosphate (R00429, EC 2.7.6.5). Catalysed by GTP pyrophosphokinase: relA (PSPPH_3716); GTP diphosphokinase / guanosine-3',5'-bis(diphosphate) 3'-diphosphatase: spoT (PSPPH_0197).
Guanosine 3'-diphosphate 5'-triphosphate <=> Guanosine 3',5'-bis(diphosphate). Guanosine 3'-diphosphate 5'-triphosphate + H2O <=> Guanosine 3',5'-bis(diphosphate) + Orthophosphate (R03409, EC 3.6.1.11, 3.6.1.40). Catalysed by exopolyphosphatase / guanosine-5'-triphosphate,3'-diphosphate pyrophosphatase: ppx (PSPPH_0281).
Guanosine 3',5'-bis(diphosphate) <=> GDP. Guanosine 3',5'-bis(diphosphate) + H2O <=> GDP + Diphosphate (R00336, EC 3.1.7.2). Catalysed by GTP diphosphokinase / guanosine-3',5'-bis(diphosphate) 3'-diphosphatase: spoT.
GDP <=> GTP. GTP + Pyruvate <=> GDP + Phosphoenolpyruvate (R00430, EC 2.7.1.40). Catalysed by pyruvate kinase: pyk.
GTP <=> 3',5'-Cyclic GMP. GTP <=> 3',5'-Cyclic GMP + Diphosphate (R00434, EC 4.6.1.1). Catalysed by adenylate cyclase, class 1: cyaA (PSPPH_5013).
Guanosine <=> Guanine. Guanosine + H2O <=> Guanine + D-Ribose (R01677, EC 3.2.2.1). Catalysed by purine nucleosidase: PSPPH_2131, PSPPH_2471.
Guanine <=> GMP. GMP + Diphosphate <=> Guanine + 5-Phospho-alpha-D-ribose 1-diphosphate (R01229, EC 2.4.2.22, 2.4.2.8). Catalysed by hypoxanthine phosphoribosyltransferase: hpt (PSPPH_1019); xanthine phosphoribosyltransferase: xpt (PSPPH_0081).
Xanthosine <=> Xanthine. Xanthosine + H2O <=> Xanthine + D-Ribose (R02143, EC 3.2.2.1). Catalysed by purine nucleosidase: PSPPH_2131, PSPPH_2471.
Xanthine <=> Xanthosine 5'-phosphate. Xanthosine 5'-phosphate + Diphosphate <=> Xanthine + 5-Phospho-alpha-D-ribose 1-diphosphate (R02142, EC 2.4.2.22, 2.4.2.8). Catalysed by hypoxanthine phosphoribosyltransferase: hpt; xanthine phosphoribosyltransferase: xpt.
Xanthosine 5'-phosphate <=> Xanthosine. Xanthosine 5'-phosphate + H2O <=> Xanthosine + Orthophosphate (R02719, EC 3.1.3.5). Catalysed by 5'-nucleotidase: PSPPH_2046; 5'/3'-nucleotidase: surE.
Xanthosine <=> Xanthine. Xanthosine + Orthophosphate <=> Xanthine + alpha-D-Ribose 1-phosphate (R02297, EC 2.4.2.1). Catalysed by purine/pyrimidine-nucleoside phosphorylase: PSPPH_1791.
dGTP <=> dGMP. dGTP + H2O <=> dGMP + Diphosphate (R01855, EC 3.6.1.-). Catalysed by XTP/dITP diphosphohydrolase: rdgB (PSPPH_0463).
dGTP <=> Deoxyguanosine. dGTP + H2O <=> Deoxyguanosine + Triphosphate (R01856, EC 3.1.5.1). Catalysed by dGTPase: PSPPH_2088.
Deoxyguanosine <=> dGMP. dGMP + H2O <=> Deoxyguanosine + Orthophosphate (R01968, EC 3.1.3.5). Catalysed by 5'-nucleotidase: PSPPH_2046; 5'/3'-nucleotidase: surE.
Dihydrofolate <=> Folate. Dihydrofolate + NAD+ <=> Folate + NADH + H+ (R02235, EC 1.5.1.3). Catalysed by dihydrofolate reductase: folA.
Folate <=> Tetrahydrofolate. Tetrahydrofolate + 2 NAD+ <=> Folate + 2 NADH + 2 H+ (R00937, EC 1.5.1.3). Catalysed by dihydrofolate reductase: folA.
Tetrahydrofolate <=> 10-Formyltetrahydrofolate. 10-Formyltetrahydrofolate + H2O <=> Formate + Tetrahydrofolate (R00944, EC 3.5.1.10). Catalysed by formyltetrahydrofolate deformylase: purU1 (PSPPH_2960), purU2 (PSPPH_4024), purU3 (PSPPH_4755).
Folinic acid <=> 5,10-Methenyltetrahydrofolate. ATP + Folinic acid + H+ <=> ADP + Orthophosphate + 5,10-Methenyltetrahydrofolate (R02301, EC 6.3.3.2). Catalysed by 5-formyltetrahydrofolate cyclo-ligase: PSPPH_0302.
Tetrahydrofolate <=> 10-Formyltetrahydrofolate. L-Methionyl-tRNA + 10-Formyltetrahydrofolate <=> Tetrahydrofolate + N-Formylmethionyl-tRNA (R03940, EC 2.1.2.9). Catalysed by methionyl-tRNA formyltransferase: fmt (PSPPH_0020).
Tetrahydrofolate <=> 5,10-Methenyltetrahydrofolate. 5'-Phosphoribosylglycinamide + 5,10-Methenyltetrahydrofolate + H2O <=> 5'-Phosphoribosyl-N-formylglycinamide + Tetrahydrofolate (R04326, EC 2.1.2.2). Catalysed by phosphoribosylglycinamide formyltransferase 1: purN.
Folate <=> Tetrahydrofolate. Tetrahydrofolate + 2 NADP+ <=> Folate + 2 NADPH + 2 H+ (R00940, EC 1.5.1.3). Catalysed by dihydrofolate reductase: folA.
Dihydrofolate <=> Folate. Dihydrofolate + NADP+ <=> Folate + NADPH + H+ (R02236, EC 1.5.1.3). Catalysed by dihydrofolate reductase: folA.
Thiosulfate <=> Sulfite. Thiosulfate + Cyanide ion <=> Sulfite + Thiocyanate (R01931, EC 2.8.1.1). Catalysed by thiosulfate/3-mercaptopyruvate sulfurtransferase: PSPPH_4787; thiosulfate sulfurtransferase: glpE (PSPPH_0630).
P1,P4-Bis(5'-adenosyl)tetraphosphate <=> ADP. P1,P4-Bis(5'-adenosyl)tetraphosphate + H2O <=> 2 ADP (R00125, EC 3.6.1.41). Catalysed by bis(5'-nucleosyl)-tetraphosphatase (symmetrical): apaH (PSPPH_0631).
AMP <=> Adenine. AMP + H2O <=> Adenine + D-Ribose 5-phosphate (R00182, EC 3.2.2.4). Catalysed by AMP nucleosidase: amn (PSPPH_4379); pyrimidine/purine-5'-nucleotide nucleosidase: PSPPH_3430, PSPPH_3803.
Adenosine <=> Adenine. Adenosine + H2O <=> Adenine + D-Ribose (R01245, EC 3.2.2.1). Catalysed by purine nucleosidase: PSPPH_2131, PSPPH_2471.
Adenosine <=> Adenine. Adenosine + Orthophosphate <=> Adenine + alpha-D-Ribose 1-phosphate (R01561, EC 2.4.2.1). Catalysed by purine-nucleoside/S-methyl-5'-thioadenosine phosphorylase / adenosine deaminase: PSPPH_0741; purine/pyrimidine-nucleoside phosphorylase: PSPPH_1791.
AMP <=> Adenine. AMP + Diphosphate <=> Adenine + 5-Phospho-alpha-D-ribose 1-diphosphate (R00190, EC 2.4.2.7). Catalysed by adenine phosphoribosyltransferase: apt (PSPPH_3352).
ATP <=> AMP. ATP + H2O <=> AMP + Diphosphate (R00087, EC 3.6.1.9). Catalysed by nucleoside triphosphate diphosphatase: mazG.
ATP <=> 3',5'-Cyclic AMP. ATP <=> 3',5'-Cyclic AMP + Diphosphate (R00089, EC 4.6.1.1). Catalysed by adenylate cyclase, class 1: cyaA.
3',5'-Cyclic AMP <=> AMP. 3',5'-Cyclic AMP + H2O <=> AMP (R00191, EC 3.1.4.53). Catalysed by 3',5'-cyclic-AMP phosphodiesterase: PSPPH_0542, PSPPH_2702, PSPPH_4725.
dATP <=> dADP. dATP + Pyruvate <=> dADP + Phosphoenolpyruvate (R01138, EC 2.7.1.40). Catalysed by pyruvate kinase: pyk.
dADP <=> dAMP. ATP + dAMP <=> ADP + dADP (R01547, EC 2.7.4.3). Catalysed by adenylate kinase: adk.
dAMP <=> Deoxyadenosine. dAMP + H2O <=> Deoxyadenosine + Orthophosphate (R02088, EC 3.1.3.5). Catalysed by 5'-nucleotidase: PSPPH_2046; 5'/3'-nucleotidase: surE.
Dimethyl sulfone <=> Methanesulfonic acid. Dimethyl sulfone + 2 Reduced FMN + 2 Oxygen <=> Methanesulfonic acid + Formaldehyde + 2 FMN + 2 H2O (R10203, EC 1.14.14.35). Catalysed by dimethylsulfone monooxygenase: PSPPH_2909.
Methanesulfonic acid <=> Sulfite. Methanesulfonic acid + Reduced FMN + Oxygen <=> FMN + Sulfite + H2O + Formaldehyde (R10206, EC 1.14.14.34, 1.14.14.5). Catalysed by alkanesulfonate monooxygenase: PSPPH_3167, PSPPH_3610.
L-Methionine <=> L-Methionine S-oxide. L-Methionine + Thioredoxin disulfide + H2O <=> L-Methionine S-oxide + Thioredoxin (R02025, EC 1.8.4.14). Catalysed by L-methionine (R)-S-oxide reductase: PSPPH_3626.
Cob(I)yrinate a,c diamide <=> Adenosyl cobyrinate a,c diamide. Cob(I)yrinate a,c diamide + ATP <=> Adenosyl cobyrinate a,c diamide + Triphosphate (R05220, EC 2.5.1.17). Catalysed by cob(I)alamin adenosyltransferase: PSPPH_4096; cob(I)alamin adenosyltransferase: cobO.
1-(5'-Phosphoribosyl)-5-amino-4-imidazolecarboxamide <=> 5-Amino-4-imidazolecarboxyamide. 1-(5'-Phosphoribosyl)-5-amino-4-imidazolecarboxamide + Diphosphate <=> 5-Amino-4-imidazolecarboxyamide + 5-Phospho-alpha-D-ribose 1-diphosphate (R04378, EC 2.4.2.7). Catalysed by adenine phosphoribosyltransferase: apt.
Inosine <=> Hypoxanthine. Inosine + H2O <=> Hypoxanthine + D-Ribose (R01770, EC 3.2.2.1). Catalysed by purine nucleosidase: PSPPH_2131, PSPPH_2471.
Hypoxanthine <=> Adenine. Adenine + H2O <=> Hypoxanthine + Ammonia (R01244, EC 3.5.4.2). Catalysed by adenine deaminase: add (PSPPH_4636).
IMP <=> Hypoxanthine. IMP + Diphosphate <=> Hypoxanthine + 5-Phospho-alpha-D-ribose 1-diphosphate (R01132, EC 2.4.2.8). Catalysed by hypoxanthine phosphoribosyltransferase: hpt.
Dimethylallyl diphosphate <=> tRNA containing 6-isopentenyladenosine. Dimethylallyl diphosphate + tRNA adenine <=> Diphosphate + tRNA containing 6-isopentenyladenosine (R01122, EC 2.5.1.75). Catalysed by tRNA dimethylallyltransferase: miaA (PSPPH_0564).
3-Methyl-2-oxobutanoic acid <=> L-Valine. L-Valine + Pyruvate <=> 3-Methyl-2-oxobutanoic acid + L-Alanine (R01215, EC 2.6.1.66). Catalysed by alanine-synthesizing transaminase: PSPPH_3631.
alpha-D-Glucose <=> D-Fructose (R00878, EC 5.3.1.5). Catalysed by xylose isomerase: xylA (PSPPH_2356).
D-Fructose <=> D-Fructose 6-phosphate. ATP + D-Fructose <=> ADP + D-Fructose 6-phosphate (R00760, EC 2.7.1.4). Catalysed by fructokinase: mtlZ (PSPPH_2592).
D-Fructose 1-phosphate <=> Glycerone phosphate. D-Fructose 1-phosphate <=> Glycerone phosphate + D-Glyceraldehyde (R02568, EC 4.1.2.13). Catalysed by fructose-bisphosphate aldolase, class II: fba.
D-Fructose 1-phosphate <=> D-Fructose 1,6-bisphosphate. ATP + D-Fructose 1-phosphate <=> ADP + D-Fructose 1,6-bisphosphate (R13203, EC 2.7.1.56). Catalysed by 1-phosphofructokinase: fruK (PSPPH_0848).
D-Fructose <=> D-Fructose 1-phosphate. Protein N(pi)-phospho-L-histidine + D-Fructose <=> Protein histidine + D-Fructose 1-phosphate (R03232, EC 2.7.1.202). Catalysed by fructose PTS system EIIBC or EIIC component: PSPPH_0849.
alpha-D-Glucose <=> beta-D-Glucose (R01602, EC 5.1.3.3). Catalysed by aldose 1-epimerase: PSPPH_0931, galM.
beta-D-Glucose <=> beta-D-Glucose 6-phosphate. ATP + beta-D-Glucose <=> ADP + beta-D-Glucose 6-phosphate (R01600, EC 2.7.1.2). Catalysed by glucokinase: glk.
CTP <=> CMP. CTP + H2O <=> CMP + Diphosphate (R00515, EC 3.6.1.9, 3.6.1.-). Catalysed by nucleoside triphosphate diphosphatase: mazG; nucleoside triphosphate pyrophosphatase: maf2 (PSPPH_4169).
CMP <=> Cytosine. CMP + H2O <=> Cytosine + D-Ribose 5-phosphate (R00510, EC 3.2.2.10). Catalysed by pyrimidine/purine-5'-nucleotide nucleosidase: PSPPH_3430, PSPPH_3803.
CMP <=> Cytidine. CMP + H2O <=> Cytidine + Orthophosphate (R00511, EC 3.1.3.5). Catalysed by 5'-nucleotidase: PSPPH_2046; 5'/3'-nucleotidase: surE.
Uracil <=> Cytosine. Cytosine + H2O <=> Uracil + Ammonia (R00974, EC 3.5.4.1). Catalysed by cytosine/creatinine deaminase: cdd (PSPPH_1477).
Cytidine <=> Cytosine. Cytidine + Orthophosphate <=> Cytosine + alpha-D-Ribose 1-phosphate (R02296, EC 2.4.2.2). Catalysed by purine/pyrimidine-nucleoside phosphorylase: PSPPH_1791.
CDP <=> CMP. ATP + CMP <=> ADP + CDP (R00512, EC 2.7.4.25). Catalysed by CMP/dCMP kinase: cmk (PSPPH_3663).
dCTP <=> dUTP. dCTP + H2O <=> dUTP + Ammonia (R02325, EC 3.5.4.13). Catalysed by dCTP deaminase: PSPPH_0596, PSPPH_1381, PSPPH_2711, dcd1 (PSPPH_2712), dcd2 (PSPPH_4308), PSPPH_4309.
dUDP <=> dUMP. ATP + dUMP <=> ADP + dUDP (R02098, EC 2.7.4.9). Catalysed by dTMP kinase: tmk.
L-Lysine <=> (3S)-3,6-Diaminohexanoate (R00461, EC 5.4.3.2). Catalysed by lysine 2,3-aminomutase: PSPPH_4554.
L-Serine <=> Dehydroalanine. L-Serine <=> Dehydroalanine + H2O (R00590, EC 4.3.1.17). Catalysed by L-serine dehydratase: sdaA.
L-Serine <=> 5,10-Methylenetetrahydromethanopterin. L-Serine + 5,6,7,8-Tetrahydromethanopterin <=> 5,10-Methylenetetrahydromethanopterin + Glycine + H2O (R09099, EC 2.1.2.1). Catalysed by glycine hydroxymethyltransferase: glyA1, glyA.
Chitin <=> N-Acetyl-D-glucosamine. Chitin + H2O <=> N-Acetyl-D-glucosamine + Chitin (R01206, EC 3.2.1.14). Catalysed by chitinase: PSPPH_4807.
N-Acetyl-D-glucosamine <=> N-Acetyl-alpha-D-glucosamine 1-phosphate. N-Acetyl-D-glucosamine + ATP <=> N-Acetyl-alpha-D-glucosamine 1-phosphate + ADP (R08968, EC 2.7.1.162, 2.7.1.-). Catalysed by N-acetylmuramate 1-kinase: PSPPH_0637.
Chitin <=> Chitobiose. Chitin + H2O <=> Chitobiose + Chitin (R02334, EC 3.2.1.14). Catalysed by chitinase: PSPPH_4807.
Chitobiose <=> N-Acetyl-D-glucosamine. Chitobiose + H2O <=> 2 N-Acetyl-D-glucosamine (R00022, EC 3.2.1.52). Catalysed by beta-N-acetylhexosaminidase: nagZ (PSPPH_3201).
Uroporphyrinogen I <=> Coproporphyrinogen I. Uroporphyrinogen I <=> Coproporphyrinogen I + 4 CO2 (R04972, EC 4.1.1.37). Catalysed by uroporphyrinogen decarboxylase: hemE.
Protoporphyrin <=> Magnesium protoporphyrin. ATP + Protoporphyrin + Magnesium cation + H2O <=> ADP + Orthophosphate + Magnesium protoporphyrin + 2 H+ (R03877, EC 6.6.1.1). Catalysed by magnesium chelatase subunit I: bchI (PSPPH_2226).
Heme <=> Heme O. Heme + H2O + trans,trans-Farnesyl diphosphate <=> Heme O + Diphosphate (R07411, EC 2.5.1.141). Catalysed by heme o synthase: cyoE (PSPPH_1214).
Hydroxyproline <=> L-1-Pyrroline-3-hydroxy-5-carboxylate. Hydroxyproline + NAD+ <=> L-1-Pyrroline-3-hydroxy-5-carboxylate + NADH + H+ (R03291, EC 1.5.1.2). Catalysed by pyrroline-5-carboxylate reductase: proC.
Hydroxyproline <=> L-1-Pyrroline-3-hydroxy-5-carboxylate. Hydroxyproline + NADP+ <=> L-1-Pyrroline-3-hydroxy-5-carboxylate + NADPH + H+ (R03293, EC 1.5.1.2). Catalysed by pyrroline-5-carboxylate reductase: proC.
alpha-D-Ribose 1-phosphate <=> D-Ribose 5-phosphate (R01057, EC 5.4.2.2). Catalysed by phosphoglucomutase: pgm; phosphomannomutase / phosphoglucomutase: algC.
UMP <=> UTP. UTP + H2O <=> UMP + Diphosphate (R00662, EC 3.6.1.9, 3.6.1.-). Catalysed by nucleoside triphosphate diphosphatase: mazG; nucleoside triphosphate pyrophosphatase: maf2; UTP pyrophosphatase: PSPPH_0500.
UMP <=> Uridine. UMP + H2O <=> Uridine + Orthophosphate (R00963, EC 3.1.3.5). Catalysed by 5'-nucleotidase: PSPPH_2046; 5'/3'-nucleotidase: surE.
UMP <=> Uracil. UMP + Diphosphate <=> Uracil + 5-Phospho-alpha-D-ribose 1-diphosphate (R00966, EC 2.4.2.9). Catalysed by uracil phosphoribosyltransferase: upp (PSPPH_1018); pyrimidine operon attenuation protein / uracil phosphoribosyltransferase: pyrR (PSPPH_0474).
UMP <=> Uracil. UMP + H2O <=> Uracil + D-Ribose 5-phosphate (R12955, EC 3.2.2.10). Catalysed by pyrimidine/purine-5'-nucleotide nucleosidase: PSPPH_3430, PSPPH_3803.
Riboflavin <=> FMN. FMN + H2O <=> Riboflavin + Orthophosphate (R00548, EC 3.1.3.102). Catalysed by FMN hydrolase / 5-amino-6-(5-phospho-D-ribitylamino)uracil phosphatase: PSPPH_5004.
Thiamin diphosphate <=> Thiamin monophosphate. Thiamin diphosphate + H2O <=> Thiamin monophosphate + Orthophosphate (R00615, EC 3.6.1.-). Catalysed by ribosome biogenesis GTPase / thiamine phosphate phosphatase: rsgA.
Thiamin diphosphate <=> Thiamin triphosphate. Thiamin diphosphate + ADP <=> Thiamin triphosphate + AMP (R11319, EC 2.7.4.3). Catalysed by adenylate kinase: adk.
Inositol 1-phosphate <=> myo-Inositol. Inositol 1-phosphate + H2O <=> myo-Inositol + Orthophosphate (R01185, EC 3.1.3.25). Catalysed by myo-inositol-1(or 4)-monophosphatase: PSPPH_1305, PSPPH_4535.
myo-Inositol <=> 2,4,6/3,5-Pentahydroxycyclohexanone. myo-Inositol + NAD+ <=> 2,4,6/3,5-Pentahydroxycyclohexanone + NADH + H+ (R01183, EC 1.1.1.18). Catalysed by myo-inositol 2-dehydrogenase / D-chiro-inositol 1-dehydrogenase: PSPPH_2336, iolG (PSPPH_3188).
3D-3,5/4-Trihydroxycyclohexane-1,2-dione <=> 5-Deoxy-D-glucuronate. 3D-3,5/4-Trihydroxycyclohexane-1,2-dione + H2O <=> 5-Deoxy-D-glucuronate (R08603, EC 3.7.1.22). Catalysed by 3D-(3,5/4)-trihydroxycyclohexane-1,2-dione acylhydrolase (decyclizing): PSPPH_3189.
5-Deoxy-D-glucuronate <=> 2-Deoxy-5-keto-D-gluconic acid (R08503, EC 5.3.1.30). Catalysed by 5-deoxy-glucuronate isomerase: PSPPH_3192.
Menaquinone <=> Menaquinol. Menaquinone + H+ + NADH <=> Menaquinol + NAD+ (R02964, EC 1.6.5.2). Catalysed by NAD(P)H dehydrogenase (quinone): PSPPH_3682; NAD(P)H dehydrogenase (quinone): PSPPH_3724; NAD(P)H dehydrogenase (quinone): PSPPH_2860.
4-Hydroxybenzoate <=> 4-Hydroxybenzaldehyde. 4-Hydroxybenzaldehyde + NAD+ + H2O <=> 4-Hydroxybenzoate + NADH + H+ (R01293, EC 1.2.1.28). Catalysed by benzaldehyde dehydrogenase (NAD): xylC.
4-Hydroxybenzoate <=> 3,4-Dihydroxybenzoate. 4-Hydroxybenzoate + Oxygen + NADPH + H+ <=> 3,4-Dihydroxybenzoate + NADP+ + H2O (R01298, EC 1.14.13.2). Catalysed by p-hydroxybenzoate 3-monooxygenase: pobA (PSPPH_3432).
2-Polyprenyl-6-methoxyphenol <=> 2-Polyprenyl-6-methoxy-1,4-benzoquinone. 2-Polyprenyl-6-methoxyphenol + Oxygen <=> 2-Polyprenyl-6-methoxy-1,4-benzoquinone + H2O (R08773, EC 1.14.13.-). Catalysed by 2-octaprenyl-6-methoxyphenol hydroxylase: ubiH.
2-Polyprenyl-6-methoxy-1,4-benzoquinone <=> 2-Polyprenyl-3-methyl-6-methoxy-1,4-benzoquinone. 2-Polyprenyl-6-methoxy-1,4-benzoquinone + S-Adenosyl-L-methionine <=> 2-Polyprenyl-3-methyl-6-methoxy-1,4-benzoquinone + S-Adenosyl-L-homocysteine (R08774). Catalysed by demethylmenaquinone methyltransferase / 2-methoxy-6-polyprenyl-1,4-benzoquinol methylase: ubiE.
2-Polyprenyl-3-methyl-6-methoxy-1,4-benzoquinone <=> 2-Polyprenyl-3-methyl-5-hydroxy-6-methoxy-1,4-benzoquinone. 2-Polyprenyl-3-methyl-6-methoxy-1,4-benzoquinone + Reduced acceptor + Oxygen <=> 2-Polyprenyl-3-methyl-5-hydroxy-6-methoxy-1,4-benzoquinone + Acceptor + H2O (R08775, EC 1.14.13.-). Catalysed by 3-demethoxyubiquinol 3-hydroxylase: PSPPH_0679.
Links Ubiquinol and Ubiquinone. 2 Ubiquinol + Oxygen + 4 H+ <=> 2 Ubiquinone + 2 H2O + 4 H+ (R11325, EC 7.1.1.7). Catalysed by cytochrome bd ubiquinol oxidase subunit I: cydA (PSPPH_4340); cytochrome bd ubiquinol oxidase subunit II: cydB (PSPPH_4339).
Links Ubiquinol and Ubiquinone. 2 Ubiquinol + Oxygen + 8 H+ <=> 2 Ubiquinone + 2 H2O + 8 H+ (R11335, EC 7.1.1.3). Catalysed by cytochrome o ubiquinol oxidase subunit II: cyoA (PSPPH_1210); cytochrome o ubiquinol oxidase subunit I: cyoB (PSPPH_1211).
meso-2,6-Diaminoheptanedioate <=> UDP-N-acetylmuramoyl-L-alanyl-gamma-D-glutamyl-meso-2,6-diaminopimelate. ATP + UDP-N-acetylmuramoyl-L-alanyl-D-glutamate + meso-2,6-Diaminoheptanedioate <=> ADP + Orthophosphate + UDP-N-acetylmuramoyl-L-alanyl-gamma-D-glutamyl-meso-2,6-diaminopimelate (R02788, EC 6.3.2.13). Catalysed by UDP-N-acetylmuramoyl-L-alanyl-D-glutamate--2,6-diaminopimelate ligase: murE (PSPPH_4113).
